Organism: Saccharomyces cerevisiae S288C
Source: YMDB

Reactions of these enzymes among the pathway's metabolites
1. PA(16:0/16:1(9Z)) + Hydrogen Ion + Cytidine triphosphate => Pyrophosphate + CDP-DG(16:0/16:1(9Z)); enzyme: Phosphatidate cytidylyltransferase (CDS1), Phosphatidate cytidylyltransferase, mitochondrial (TAM41)
2. CDP-DG(16:0/16:1(9Z)) + Glycerol 3-phosphate => PGP(16:0/16:1(9Z)) + Hydrogen Ion + Cytidine monophosphate; enzyme: CDP-diacylglycerol--glycerol-3-phosphate 3-phosphatidyltransferase (PGS1)
3. PGP(16:0/16:1(9Z)) + Water => Phosphate + PG(16:0/16:1(9Z)); enzyme: Phosphatidylglycerophosphatase GEP4, mitochondrial (GEP4)
4. PG(16:0/16:1(9Z)) + CDP-DG(16:1(11Z)/24:0) => Cytidine monophosphate + Hydrogen Ion + CL(16:0/16:1(9Z)/16:1(11Z)/24:0); enzyme: Cardiolipin synthase (CRD1)
5. CL(16:0/16:1(9Z)/16:1(11Z)/24:0) => 1-MLCL(0:0/16:0/16:0/16:0); enzyme: Cld1p (N1P9W4)
6. 2-MLCL(16:0/16:0/16:0/0:0) => CL(16:0/16:1(9Z)/16:1(11Z)/24:0); enzyme: Taz1p (N1NWI7)

Proteins
Probable 1-acyl-sn-glycerol-3-phosphate acyltransferase (SLC1, YDL052C, P33333); Glycerol-3-phosphate O-acyltransferase 1 (GPT1, YBL011W, P32784); Glycerol-3-phosphate O-acyltransferase 2 (GPT2, YKR067W, P36148); Lysophospholipid acyltransferase (ALE1, YOR175C, Q08548); CDP-diacylglycerol--glycerol-3-phosphate 3-phosphatidyltransferase (PGS1, YCL004W, P25578); Phosphatidate cytidylyltransferase (CDS1, YBR029C, P38221); Cardiolipin synthase (CRD1, YDL142C, Q07560); Lipase 5 (TGL5, YOR081C, Q12043); Lipase 4 (TGL4, YKR089C, P36165); Phosphatidylglycerophosphatase GEP4, mitochondrial (GEP4, YHR100C, P38812); Taz1p (N1NWI7); Cld1p (N1P9W4); Mitochondrial distribution and morphology protein 35 (MDM35, YKL053C-A, O60200); Mitochondrial distribution and morphology protein 10 (MDM10, YAL010C, P18409); Maintenance of mitochondrial morphology protein 1 (MMM1, YLL006W, P41800); Mitochondrial distribution and morphology protein 34 (MDM34, YGL219C, P53083); Phosphatidate cytidylyltransferase, mitochondrial (TAM41, YGR046W, P53230); Protein UPS1, mitochondrial (UPS1, YLR193C, Q05776); Lysophosphatidic acid:oleoyl-CoA acyltransferase 1 (LOA1, YPR139C, Q06508); Mitochondrial distribution and morphology protein 12 (MDM12, YOL009C, Q92328)

Metabolites
Coenzyme A; Glycerol 3-phosphate; Pyrophosphate; LPA(16:0/0:0); Cytidine triphosphate; Palmityl-CoA; Dihydroxyacetone phosphate; Cytidine monophosphate; NADPH; NADP; hexadec-2-enoyl-CoA; palmitoyl-CoA; hydron; water; phosphate; PA(16:0/16:1(9Z)); PG(16:0/16:1(9Z)); CL(16:0/16:1(9Z)/16:1(11Z)/24:0); 1-MLCL(0:0/16:0/16:0/16:0); 2-MLCL(16:0/16:0/16:0/0:0); CDP-DG(16:0/16:1(9Z)); CDP-DG(16:1(11Z)/24:0); PGP(16:0/16:1(9Z)); Glycerone phosphate

Pathway: Cardiolipin Biosynthesis CL(16:0/16:1(9Z)/16:1(11Z)/24:0) (PW012535)